Atrazine degradation in Lactiplantibacillus plantarum
Subsystem of Lactobacillus plantarum strain Nizo2766 (Tjmoutinho/Lactobacillus), a genome-scale metabolic model of Lactiplantibacillus plantarum. It holds 4 reactions and 3 genes.
The model file names no subsystems; reactions are grouped by the subsystem or pathway that their identifiers have in BiGG, VMH, KEGG or MetaCyc, so a group may be only a fragment of its pathway.

reaction | equation | compartment | EC | gene rule | PMID
rxn04779 | H2O + H+ + Cyromazine <=> NH3 + N-Cyclopropylammeline | cytosol | 3.5.4.- | 1590_._212_._peg_._2254 | -
rxn04780 | H2O + H+ + N-Cyclopropylammeline <=> NH3 + N-Cyclopropylammelide | cytosol | 3.5.4.- | 1590_._212_._peg_._2254 | -
rxn04781 | H2O + H+ + N-Cyclopropylammelide <=> Cyanuric acid + Cyclopropylamine | cytosol | 3.5.4.- | 1590_._212_._peg_._2254 | -
biuret amidohydrolase | H2O + Biuret <=> NH3 + Allophanate | cytosol | 3.5.1.84 | 1590_._212_._peg_._1328 or 1590_._212_._peg_._522 | -

Genes: 1590_._212_._peg_._2254, 1590_._212_._peg_._1328, 1590_._212_._peg_._522